Fatty Acid Degradation in Sulfurovum lithotrophicum
Subsystem of KBase model GCF_000987835.1, a genome-scale metabolic model of Sulfurovum lithotrophicum. It holds 5 reactions and 2 genes.
The model file names no subsystems; reactions are grouped by the subsystem or pathway that their identifiers have in BiGG, VMH, KEGG or MetaCyc, so a group may be only a fragment of its pathway.

1. (S)-3-Hydroxybutanoyl-CoA:NAD+ oxidoreductase (rxn01451_c0), EC 1.1.1.211, 1.1.1.35
   NAD + (S)-3-Hydroxybutyryl-CoA ⇌ NADH + H+ + Acetoacetyl-CoA  (cytosol)
   Genes: YH65_RS06215

2. Acetyl-CoA:acetyl-CoA C-acetyltransferase (rxn00178_c0), EC 2.3.1.9
   2 Acetyl-CoA ⇌ CoA + Acetoacetyl-CoA  (cytosol)
   Genes: YH65_RS06220 or YH65_RS06220

3. (S)-3-Hydroxybutanoyl-CoA 3-epimerase (rxn02345_c0), EC 5.1.2.3
   (S)-3-Hydroxybutyryl-CoA ⇌ (R)-3-Hydroxybutanoyl-CoA  (cytosol)
   Genes: YH65_RS06215

4. (S)-3-Hydroxybutanoyl-CoA hydro-lyase (rxn02167_c0), EC 4.2.1.-, 4.2.1.17, 4.2.1.55
   (S)-3-Hydroxybutyryl-CoA ⇌ H2O + Crotonyl-CoA  (cytosol)
   Genes: YH65_RS06215

5. Fatty acid oxidation (double bond on odd num. carbon), peroxisomal (rxn09467_c0)
   8 NADH + 9 Acetyl-CoA + 7 H2O2 + 9 H+ → 8 H2O + 8 NAD + 7 O2 + 8 CoA + Octadecenoyl-CoA  (cytosol)